One subsystem of lane121s003971_bin.1.s (franciscozorrilla/soil_auxo), a genome-scale metabolic model of an organism or community that the file does not name: 15 reactions and 17 genes.
The model file names no subsystems; reactions are grouped by the subsystem or pathway that their identifiers have in BiGG, VMH, KEGG or MetaCyc, so a group may be only a fragment of its pathway.

reaction | equation | compartment | EC | gene rule | PMID
Adenylyl-sulfate kinase | Adenosine 5'-phosphosulfate + ATP => ADP + H+ + 3'-Phosphoadenylyl sulfate | cytosol | 2.7.1.25 | NODE_1_length_1525267_cov_97_535093_1278 | -
Phosphoadenylyl-sulfate reductase (thioredoxin) | 3'-Phosphoadenylyl sulfate + Reduced thioredoxin => 2 H+ + Adenosine 3',5'-bisphosphate + Sulfite + Oxidized thioredoxin | cytosol | 1.8.4.8 | NODE_1_length_1525267_cov_97_535093_1280 or NODE_1_length_1525267_cov_97_535093_428 or NODE_2_length_1518972_cov_103_605725_1501 or NODE_3_length_562629_cov_110_301473_81 | -
3',5'-bisphosphate nucleotidase | H2O + Adenosine 3',5'-bisphosphate => AMP + Phosphate | cytosol | 3.1.3.7, 3.1.3.97 | - | -
Alanyl aminopeptidase (cys-gly) | Cys Gly + H2O => L-Cysteine + Glycine | cytosol | 3.4.11.1, 3.4.11.2, 3.4.11.23, 3.4.13.-, 3.4.13.18 | NODE_1_length_1525267_cov_97_535093_253 or NODE_2_length_1518972_cov_103_605725_1163 or NODE_3_length_562629_cov_110_301473_7 | -
Cysteine Desulfhydrase | L-Cysteine + H2O => Hydrogen sulfide + Ammonium + Pyruvate | cytosol | 4.4.1.1, 4.4.1.28, 4.4.1.8 | NODE_1_length_1525267_cov_97_535093_1439 or NODE_2_length_1518972_cov_103_605725_1460 | -
Cysteine synthase | O-Acetyl-L-serine + Hydrogen sulfide => Acetate + L-Cysteine + H+ | cytosol | 2.5.1.47, 2.5.1.65 | NODE_1_length_1525267_cov_97_535093_917 | -
Cysteine desulfurase | L-Cysteine <=> L-Alanine + Sulfur | cytosol | - | NODE_2_length_1518972_cov_103_605725_1455 | -
Cysteine transaminase | 2-Oxoglutarate + L-Cysteine => L-Glutamate + Mercaptopyruvate | cytosol | 2.6.1.1, 2.6.1.3 | - | -
3-mercaptopyruvate sulfurtransferase | Hydrogen cyanide + Mercaptopyruvate => H+ + Pyruvate + Thiocyanate | cytosol | 2.8.1.2 | NODE_1_length_1525267_cov_97_535093_1129 | -
Cysteine synthase | O-Acetyl-L-serine + Hydrogen sulfide => Acetate + L-Cysteine + H+ | cytosol | 2.5.1.47, 2.5.1.65 | NODE_16_length_48425_cov_108_112828_10 | -
D-cysteine desulfhydrase | D-Cysteine + H2O => Hydrogen sulfide + Ammonium + Pyruvate | cytosol | 4.4.1.15 | NODE_1_length_1525267_cov_97_535093_1439 | -
Serine O-acetyltransferase | Acetyl-CoA + L-Serine <=> O-Acetyl-L-serine + CoA | cytosol | 2.3.1.30 | NODE_15_length_58396_cov_102_122293_11 or NODE_3_length_562629_cov_110_301473_125 | -
Cysteine synthase  Thiosulfate | O-Acetyl-L-serine + Reduced thioredoxin + Thiosulfate => Acetate + L-Cysteine + H+ + Sulfite + Oxidized thioredoxin | cytosol | 2.5.1.47, 2.5.1.49, 4.2.99.8 | NODE_16_length_48425_cov_108_112828_10 | -
O-acetyl-L-serine sulfhydrylase | O-Acetyl-L-serine + Thiosulfate => Acetate + S-Sulfo-L-cysteine | cytosol | 2.5.1.47 | NODE_16_length_48425_cov_108_112828_10 or NODE_2_length_1518972_cov_103_605725_1031 | -
S-sulfo-L-cysteine sulfite lyase | 2 Reduced glutathione + S-Sulfo-L-cysteine => L-Cysteine + Oxidized glutathione + H+ + Sulfite | cytosol | - | - | -

Subsystem: Cysteine Metabolism